One subsystem of AGORA2 Escherichia coli EC4013, a genome-scale metabolic model of Escherichia coli EC4013, version 2.01: 5 reactions and 6 genes.

1. 6-phospho-3-hexuloisomerase, EC 5.3.1.27
   D-arabino-6-Phospho-hex-3-ulose ⇌ D-Fructose 6-phosphate  (cytosol)
   Genes: ECEC4013_RS03495 or WP_001149589.1
   MetaNetX MNXR85335

2. alpha,beta-Dihydroxyethyl-TPP:formaldehyde glycolaldehydetransferase
   alpha,beta-Dihydroxyethyl-ThDP + formaldehyde ⇌ glycerone + proton + Thiamine diphosphate  (cytosol)
   Genes: WP_000006821.1

3. D-Xylulose-5-phosphate:formaldehyde glycolaldehydetransferase
   formaldehyde + D-xylulose 5-phosphate(2-) ⇌ glycerone + Glyceraldehyde 3-phosphate  (cytosol)
   Genes: WP_000006821.1

4. formaldehyde dehydrogenase, EC 1.1.1, 1.1.1.284
   hydroxymethylglutathione + Nicotinamide adenine dinucleotide ⇌ S-formylglutathionate(1-) + proton + Nicotinamide adenine dinucleotide - reduced  (cytosol)
   Genes: WP_000842102.1 or ECEC4013_RS21635
   MetaNetX MNXR2062

5. S-(hydroxymethyl)glutathione:NADP+ oxidoreductase, EC 1.1.1.284
   S-(hydroxymethyl)glutathione(1-) + Nicotinamide adenine dinucleotide phosphate ⇌ S-formylglutathionate(1-) + proton + Nicotinamide adenine dinucleotide phosphate - reduced  (cytosol)
   Genes: WP_000646142.1 or (WP_000842102.1 or ECEC4013_RS21635)
   MetaNetX MNXR8605

Genes: ECEC4013_RS03495, WP_001149589.1, WP_000006821.1, WP_000842102.1, ECEC4013_RS21635, WP_000646142.1

Subsystem: Methane metabolism